MAGs_co_1366 (ParkinsonLab/ChickenGIT_modeling): butanol and isobutanol biosynthesis (engineered)
Organism: an organism or community that the file does not name
17 reactions and 2 genes.

1. Ethanol:NAD+ oxidoreductase (rxn00543_c0), EC 1.1.1.1
   NAD + Ethanol ⇌ H+ + Acetaldehyde + NADH  (cytosol)
   Genes: MAGs_co_1366_fna122_2969_369

2. Glycerol:NAD+ oxidoreductase (rxn00763_c0), EC 1.1.1.1
   NAD + Glycerol ⇌ H+ + NADH + D-Glyceraldehyde  (cytosol)
   Genes: MAGs_co_1366_fna122_2969_369 or MAGs_co_1366_fna19_3666_4586

3. Retinol:NAD+ oxidoreductase (rxn01530_c0), EC 1.1.1.1
   NAD + Retinol ⇌ H+ + NADH + Retinal  (cytosol)
   Genes: MAGs_co_1366_fna122_2969_369

4. Propane-1,3-diol:NAD+ 1-oxidoreductase (rxn01710_c0), EC 1.1.1.1
   H+ + NADH + Propanal ⇌ NAD + Optal  (cytosol)
   Genes: MAGs_co_1366_fna122_2969_369

5. Phenylethylalcohol:NAD+ oxidoreductase (rxn01902_c0), EC 1.1.1.1
   NAD + 2-phenylethanol ⇌ H+ + NADH + alpha-Tolualdehyde  (cytosol)
   Genes: MAGs_co_1366_fna122_2969_369

6. 4-Hydroxyphenylethanol:NAD+ oxidoreductase (rxn02996_c0), EC 1.1.1.1
   NAD + Tyrosol ⇌ H+ + NADH + 4-Hydroxyphenylacetaldehyde  (cytosol)
   Genes: MAGs_co_1366_fna122_2969_369

7. rxn03282 (rxn03282_c0), EC 1.1.1.1
   NAD + 5beta-Cholestane-3alpha,7alpha,26-triol ⇌ H+ + NADH + 3alpha,7alpha-Dihydroxy-5beta-cholestan-26-al  (cytosol)
   Genes: MAGs_co_1366_fna122_2969_369

8. 3,4-Dihydroxyphenylethyleneglycol:NAD+ oxidoreductase (rxn03333_c0), EC 1.1.1.1
   NAD + 3,4-Dihydroxyphenylethyleneglycol ⇌ H+ + NADH + 3,4-Dihydroxymandelaldehyde  (cytosol)
   Genes: MAGs_co_1366_fna122_2969_369

9. 3-Methylbutanol:NAD(P) oxidoreductase (rxn03955_c0), EC 1.1.1.1
   NAD + Isoamyl alcohol ⇌ H+ + NADH + 3-Methylbutanal  (cytosol)
   Genes: MAGs_co_1366_fna122_2969_369

10. 1-hydroxymethylnaphthalene:NAD+ oxidoreductase (rxn04726_c0), EC 1.1.1.1
   NAD + 1-Naphthalenemethanol ⇌ H+ + NADH + 1-Naphthaldehyde  (cytosol)
   Genes: MAGs_co_1366_fna122_2969_369

11. (2-naphthyl)methanol:NAD+ oxidoreductase (rxn04736_c0), EC 1.1.1.1
   NAD + (2-Naphthyl)methanol ⇌ H+ + NADH + 2-Naphthaldehyde  (cytosol)
   Genes: MAGs_co_1366_fna122_2969_369

12. Trichloroethanol:NAD+ oxidoreductase (rxn04908_c0), EC 1.1.1.1
   H+ + NADH + Chloral hydrate → H2O + NAD + Trichloroethanol  (cytosol)
   Genes: MAGs_co_1366_fna122_2969_369

13. alcophosphamide:NAD+ oxidoreductase (rxn11809_c0), EC 1.1.1.1
   H+ + NADH + Aldophosphamide ⇌ NAD + Alcophosphamide  (cytosol)
   Genes: MAGs_co_1366_fna122_2969_369

14. 2-phenyl-1,3-propanediol monocarbamate:NAD+ oxidoreductase (rxn11834_c0), EC 1.1.1.1
   NAD + 2-Phenyl-1,3-propanediol monocarbamate ⇌ H+ + NADH + 3-Carbamoyl-2-phenylpropionaldehyde  (cytosol)
   Genes: MAGs_co_1366_fna122_2969_369

15. 4-hydroxy-5-phenyltetrahydro-1,3-oxazin-2-one:NAD+ oxidoreductase (rxn11838_c0), EC 1.1.1.1
   NAD + 4-Hydroxy-5-phenyltetrahydro-1,3-oxazin-2-one ⇌ H+ + NADH + 5-Phenyl-1,3-oxazinane-2,4-dione  (cytosol)
   Genes: MAGs_co_1366_fna122_2969_369

16. trans-3-Chloro-2-propene-1-ol:NAD+ oxidoreductase (rxn14054_c0), EC 1.1.1.1
   NAD + trans-3-Chloro-2-propene-1-ol ⇌ H+ + NADH + 3-Chloroallyl aldehyde  (cytosol)
   Genes: MAGs_co_1366_fna122_2969_369

17. cis-3-Chloro-2-propene-1-ol:NAD+ oxidoreductase (rxn14089_c0), EC 1.1.1.1
   NAD + cis-3-Chloro-2-propene-1-ol ⇌ H+ + NADH + cis-3-Chloroallyl aldehyde  (cytosol)
   Genes: MAGs_co_1366_fna122_2969_369